KBase model GCF_000027225.1: Lipopolysaccharide Biosynthesis / Recycling
Organism: Xenorhabdus bovienii SS-2004
10 reactions and 2 genes.
The model file names no subsystems; reactions are grouped by the subsystem or pathway that their identifiers have in BiGG, VMH, KEGG or MetaCyc, so a group may be only a fragment of its pathway.

reaction | equation | compartment | EC | gene rule | PMID
rxn08708_c0: LPS heptose kinase I (LPS core synthesis) | ATP + heptosyl-heptosyl-kdo2-lipidA → ADP + 4 H+ + phospho-heptosyl-heptosyl-kdo2-lipidA | cytosol | - | - | -
rxn08712_c0: heptosyltransferase III (LPS core synthesis) | ADP-L-glycero-D-manno-heptose + phospho-heptosyl-heptosyl-kdo2-lipidA ⇌ ADP + heptosyl-phospho-heptosyl-heptosyl-kdo2-lipidA | cytosol | - | XBJ1_RS18610 | -
rxn08709_c0: LPS heptose kinase II (LPS core synthesis) | ATP + heptosyl-phospho-heptosyl-heptosyl-kdo2-lipidA → ADP + H+ + phospho-heptosyl-phospho-heptosyl-heptosyl-kdo2-lipidA | cytosol | - | - | -
rxn08954_c0: 3-deoxy-D-manno-octulosonic acid transferase III (LPS core biosynthesis) | CMP-KDO + phospho-heptosyl-phospho-heptosyl-heptosyl-kdo2-lipidA → CMP + H+ + kdo-phospho-heptosyl-phospho-heptosyl-heptosyl-kdo2-lipidA | cytosol | - | - | -
rxn09225_c0: rhamnosyltransferase I (LPS core biosynthesis) | 4 H+ + dTDP-rhamnose + kdo-phospho-heptosyl-phospho-heptosyl-heptosyl-kdo2-lipidA → dTDP + inner core oligosaccharide lipid A | cytosol | - | - | -
rxn08618_c0: glucosyltransferase I (LPS core synthesis) | UDP-glucose + inner core oligosaccharide lipid A ⇌ UDP + 4 H+ + glucosyl-inner core oligosaccharide lipid A | cytosol | - | XBJ1_RS18615 | -
rxn08583_c0: galactosyltransferase I (LPS core synthesis) | UDP-glucose + glucosyl-inner core oligosaccharide lipid A → UDP + galactosyl-glucosyl-inner core oligosaccharide lipid A | cytosol | - | - | -
rxn08619_c0: glucosyltransferase II (LPS core synthesis) | UDP-glucose + galactosyl-glucosyl-inner core oligosaccharide lipid A → UDP + glucosyl-galactosyl-glucosyl-inner core oligosaccharide lipid A | cytosol | - | - | -
rxn08620_c0: glucosyltransferase III (LPS core synthesis) | UDP-glucose + glucosyl-galactosyl-glucosyl-inner core oligosaccharide lipid A → UDP + glucosyl-glucosyl-galactosyl-glucosyl-inner core oligosaccharide lipid A | cytosol | - | - | -
rxn08713_c0: heptosyltransferase IV (LPS core synthesis) | ADP-L-glycero-D-manno-heptose + glucosyl-glucosyl-galactosyl-glucosyl-inner core oligosaccharide lipid A → ADP + core oligosaccharide lipid A | cytosol | - | - | -